# Metabolic pathways - Paenibacillus sp. CAA11 (part 1 of 3)
KEGG pathway pacl01100
Organism: Paenibacillus sp. CAA11 (Prokaryotes > Bacteria > Bacilli > Paenibacillus)
The steps and any description are KEGG's general ones. This genome's genes are matched to them by orthology.
Only part of this genome's gene assignments is listed here.
Class: Pathway map

Fatty acid biosynthesis, elongation (module M00083, complete in this genome)
Step 1: Acetyl-[acyl-carrier protein] + Malonyl-[acyl-carrier protein] <=> Acetoacetyl-[acp]. Acetyl-[acyl-carrier protein] + Malonyl-[acyl-carrier protein] <=> Acetoacetyl-[acp] + CO2 + Acyl-carrier protein (R04355, EC 2.3.1.179). Catalysed by 3-oxoacyl-[acyl-carrier-protein] synthase II: fabF (DCC85_08535), fabF (DCC85_10230).
Step 2: Acetoacetyl-[acp] <=> (3R)-3-Hydroxybutanoyl-[acyl-carrier protein]. (3R)-3-Hydroxybutanoyl-[acyl-carrier protein] + NADP+ <=> Acetoacetyl-[acp] + NADPH + H+ (R04533, EC 1.1.1.100). Catalysed by 3-oxoacyl-[acyl-carrier protein] reductase: DCC85_04300.
Step 3: (3R)-3-Hydroxybutanoyl-[acyl-carrier protein] <=> But-2-enoyl-[acyl-carrier protein]. (3R)-3-Hydroxybutanoyl-[acyl-carrier protein] <=> But-2-enoyl-[acyl-carrier protein] + H2O (R04428, EC 4.2.1.59). Catalysed by 3-hydroxyacyl-[acyl-carrier-protein] dehydratase: fabZ (DCC85_20230), fabZ (DCC85_21475).
Step 4: But-2-enoyl-[acyl-carrier protein] <=> Butyryl-[acp]. Butyryl-[acp] + NAD+ <=> But-2-enoyl-[acyl-carrier protein] + NADH + H+ (R04429, EC 1.3.1.9). Catalysed by enoyl-[acyl-carrier protein] reductase I: fabI (DCC85_03400). Alternatively: Butyryl-[acp] + NADP+ <=> But-2-enoyl-[acyl-carrier protein] + NADPH + H+ (R04430, EC 1.3.1.10). Catalysed by enoyl-[acyl-carrier protein] reductase I: fabI.
Step 5: Butyryl-[acp] + Malonyl-[acyl-carrier protein] <=> 3-Oxohexanoyl-[acp]. Butyryl-[acp] + Malonyl-[acyl-carrier protein] <=> 3-Oxohexanoyl-[acp] + CO2 + Acyl-carrier protein (R04952, EC 2.3.1.179). Catalysed by 3-oxoacyl-[acyl-carrier-protein] synthase II: fabF.
Step 6: 3-Oxohexanoyl-[acp] <=> (3R)-3-Hydroxyhexanoyl-[acyl-carrier protein]. (3R)-3-Hydroxyhexanoyl-[acyl-carrier protein] + NADP+ <=> 3-Oxohexanoyl-[acp] + NADPH + H+ (R04953, EC 1.1.1.100). Catalysed by 3-oxoacyl-[acyl-carrier protein] reductase: DCC85_04300.
Step 7: (3R)-3-Hydroxyhexanoyl-[acyl-carrier protein] <=> trans-Hex-2-enoyl-[acp]. (3R)-3-Hydroxyhexanoyl-[acyl-carrier protein] <=> trans-Hex-2-enoyl-[acp] + H2O (R04954, EC 4.2.1.59). Catalysed by 3-hydroxyacyl-[acyl-carrier-protein] dehydratase: fabZ.
Step 8: trans-Hex-2-enoyl-[acp] <=> Hexanoyl-[acp]. Hexanoyl-[acp] + NAD+ <=> trans-Hex-2-enoyl-[acp] + NADH + H+ (R04955, EC 1.3.1.9). Catalysed by enoyl-[acyl-carrier protein] reductase I: fabI. Alternatively: Hexanoyl-[acp] + NADP+ <=> trans-Hex-2-enoyl-[acp] + NADPH + H+ (R04956, EC 1.3.1.10). Catalysed by enoyl-[acyl-carrier protein] reductase I: fabI.
Step 9: Hexanoyl-[acp] + Malonyl-[acyl-carrier protein] <=> 3-Oxooctanoyl-[acp]. Hexanoyl-[acp] + Malonyl-[acyl-carrier protein] <=> 3-Oxooctanoyl-[acp] + CO2 + Acyl-carrier protein (R04957, EC 2.3.1.179). Catalysed by 3-oxoacyl-[acyl-carrier-protein] synthase II: fabF.
Step 10: 3-Oxooctanoyl-[acp] <=> (3R)-3-Hydroxyoctanoyl-[acyl-carrier protein]. (3R)-3-Hydroxyoctanoyl-[acyl-carrier protein] + NADP+ <=> 3-Oxooctanoyl-[acp] + NADPH + H+ (R04536, EC 1.1.1.100). Catalysed by 3-oxoacyl-[acyl-carrier protein] reductase: DCC85_04300.
Step 11: (3R)-3-Hydroxyoctanoyl-[acyl-carrier protein] <=> trans-Oct-2-enoyl-[acp]. (3R)-3-Hydroxyoctanoyl-[acyl-carrier protein] <=> trans-Oct-2-enoyl-[acp] + H2O (R04537, EC 4.2.1.59). Catalysed by 3-hydroxyacyl-[acyl-carrier-protein] dehydratase: fabZ.
Step 12: trans-Oct-2-enoyl-[acp] <=> Octanoyl-[acp]. Octanoyl-[acp] + NAD+ <=> trans-Oct-2-enoyl-[acp] + NADH + H+ (R04958, EC 1.3.1.9). Catalysed by enoyl-[acyl-carrier protein] reductase I: fabI. Alternatively: Octanoyl-[acp] + NADP+ <=> trans-Oct-2-enoyl-[acp] + NADPH + H+ (R04959, EC 1.3.1.10). Catalysed by enoyl-[acyl-carrier protein] reductase I: fabI.
Step 13: Octanoyl-[acp] + Malonyl-[acyl-carrier protein] <=> 3-Oxodecanoyl-[acp]. Octanoyl-[acp] + Malonyl-[acyl-carrier protein] <=> 3-Oxodecanoyl-[acp] + CO2 + Acyl-carrier protein (R04960, EC 2.3.1.179). Catalysed by 3-oxoacyl-[acyl-carrier-protein] synthase II: fabF.
Step 14: 3-Oxodecanoyl-[acp] <=> (3R)-3-Hydroxydecanoyl-[acyl-carrier protein]. (3R)-3-Hydroxydecanoyl-[acyl-carrier protein] + NADP+ <=> 3-Oxodecanoyl-[acp] + NADPH (R04534, EC 1.1.1.100). Catalysed by 3-oxoacyl-[acyl-carrier protein] reductase: DCC85_04300.
Step 15: (3R)-3-Hydroxydecanoyl-[acyl-carrier protein] <=> trans-Dec-2-enoyl-[acp]. (3R)-3-Hydroxydecanoyl-[acyl-carrier protein] <=> trans-Dec-2-enoyl-[acp] + H2O (R04535, EC 4.2.1.59). Catalysed by 3-hydroxyacyl-[acyl-carrier-protein] dehydratase: fabZ.
Step 16: trans-Dec-2-enoyl-[acp] <=> Decanoyl-[acp]. Decanoyl-[acp] + NAD+ <=> trans-Dec-2-enoyl-[acp] + NADH + H+ (R04961, EC 1.3.1.9). Catalysed by enoyl-[acyl-carrier protein] reductase I: fabI. Alternatively: Decanoyl-[acp] + NADP+ <=> trans-Dec-2-enoyl-[acp] + NADPH + H+ (R04962, EC 1.3.1.10). Catalysed by enoyl-[acyl-carrier protein] reductase I: fabI.
Step 17: Decanoyl-[acp] + Malonyl-[acyl-carrier protein] <=> 3-Oxododecanoyl-[acp]. Decanoyl-[acp] + Malonyl-[acyl-carrier protein] <=> 3-Oxododecanoyl-[acp] + CO2 + Acyl-carrier protein (R04963, EC 2.3.1.179). Catalysed by 3-oxoacyl-[acyl-carrier-protein] synthase II: fabF.
Step 18: 3-Oxododecanoyl-[acp] <=> (3R)-3-Hydroxydodecanoyl-[acyl-carrier protein]. (3R)-3-Hydroxydodecanoyl-[acyl-carrier protein] + NADP+ <=> 3-Oxododecanoyl-[acp] + NADPH + H+ (R04964, EC 1.1.1.100). Catalysed by 3-oxoacyl-[acyl-carrier protein] reductase: DCC85_04300.
Step 19: (3R)-3-Hydroxydodecanoyl-[acyl-carrier protein] <=> trans-Dodec-2-enoyl-[acp]. (3R)-3-Hydroxydodecanoyl-[acyl-carrier protein] <=> trans-Dodec-2-enoyl-[acp] + H2O (R04965, EC 4.2.1.59). Catalysed by 3-hydroxyacyl-[acyl-carrier-protein] dehydratase: fabZ.
Step 20: trans-Dodec-2-enoyl-[acp] <=> Dodecanoyl-[acyl-carrier protein]. Dodecanoyl-[acyl-carrier protein] + NAD+ <=> trans-Dodec-2-enoyl-[acp] + NADH + H+ (R04724, EC 1.3.1.9). Catalysed by enoyl-[acyl-carrier protein] reductase I: fabI. Alternatively: Dodecanoyl-[acyl-carrier protein] + NADP+ <=> trans-Dodec-2-enoyl-[acp] + NADPH + H+ (R04725, EC 1.3.1.10). Catalysed by enoyl-[acyl-carrier protein] reductase I: fabI.
Step 21: Dodecanoyl-[acyl-carrier protein] + Malonyl-[acyl-carrier protein] <=> 3-Oxotetradecanoyl-[acp]. Dodecanoyl-[acyl-carrier protein] + Malonyl-[acyl-carrier protein] <=> 3-Oxotetradecanoyl-[acp] + CO2 + Acyl-carrier protein (R04726, EC 2.3.1.179). Catalysed by 3-oxoacyl-[acyl-carrier-protein] synthase II: fabF.
Step 22: 3-Oxotetradecanoyl-[acp] <=> (3R)-3-Hydroxytetradecanoyl-[acyl-carrier protein]. (3R)-3-Hydroxytetradecanoyl-[acyl-carrier protein] + NADP+ <=> 3-Oxotetradecanoyl-[acp] + NADPH + H+ (R04566, EC 1.1.1.100). Catalysed by 3-oxoacyl-[acyl-carrier protein] reductase: DCC85_04300.
Step 23: (3R)-3-Hydroxytetradecanoyl-[acyl-carrier protein] <=> trans-Tetradec-2-enoyl-[acp]. (3R)-3-Hydroxytetradecanoyl-[acyl-carrier protein] <=> trans-Tetradec-2-enoyl-[acp] + H2O (R04568, EC 4.2.1.59). Catalysed by 3-hydroxyacyl-[acyl-carrier-protein] dehydratase: fabZ.
Step 24: trans-Tetradec-2-enoyl-[acp] <=> Tetradecanoyl-[acp]. Tetradecanoyl-[acp] + NAD+ <=> trans-Tetradec-2-enoyl-[acp] + NADH + H+ (R04966, EC 1.3.1.9). Catalysed by enoyl-[acyl-carrier protein] reductase I: fabI. Alternatively: Tetradecanoyl-[acp] + NADP+ <=> trans-Tetradec-2-enoyl-[acp] + NADPH + H+ (R04967, EC 1.3.1.10). Catalysed by enoyl-[acyl-carrier protein] reductase I: fabI.
Step 25: Tetradecanoyl-[acp] + Malonyl-[acyl-carrier protein] <=> 3-Oxohexadecanoyl-[acp]. Tetradecanoyl-[acp] + Malonyl-[acyl-carrier protein] <=> 3-Oxohexadecanoyl-[acp] + CO2 + Acyl-carrier protein (R04968, EC 2.3.1.179). Catalysed by 3-oxoacyl-[acyl-carrier-protein] synthase II: fabF.
Step 26: 3-Oxohexadecanoyl-[acp] <=> (3R)-3-Hydroxypalmitoyl-[acyl-carrier protein]. (3R)-3-Hydroxypalmitoyl-[acyl-carrier protein] + NADP+ <=> 3-Oxohexadecanoyl-[acp] + NADPH + H+ (R04543, EC 1.1.1.100). Catalysed by 3-oxoacyl-[acyl-carrier protein] reductase: DCC85_04300.
Step 27: (3R)-3-Hydroxypalmitoyl-[acyl-carrier protein] <=> trans-Hexadec-2-enoyl-[acp]. (3R)-3-Hydroxypalmitoyl-[acyl-carrier protein] <=> trans-Hexadec-2-enoyl-[acp] + H2O (R04544, EC 4.2.1.59). Catalysed by 3-hydroxyacyl-[acyl-carrier-protein] dehydratase: fabZ.
Step 28: trans-Hexadec-2-enoyl-[acp] <=> Hexadecanoyl-[acp]. Hexadecanoyl-[acp] + NAD+ <=> trans-Hexadec-2-enoyl-[acp] + NADH + H+ (R04969, EC 1.3.1.9). Catalysed by enoyl-[acyl-carrier protein] reductase I: fabI. Alternatively: Hexadecanoyl-[acp] + NADP+ <=> trans-Hexadec-2-enoyl-[acp] + NADPH + H+ (R04970, EC 1.3.1.10). Catalysed by enoyl-[acyl-carrier protein] reductase I: fabI.

Glycolysis (Embden-Meyerhof pathway), glucose => pyruvate (module M00001, complete in this genome)
Step 1: alpha-D-Glucose <=> alpha-D-Glucose 6-phosphate. ATP + alpha-D-Glucose <=> ADP + alpha-D-Glucose 6-phosphate (R01786, EC 2.7.1.2). Catalysed by glucokinase: DCC85_14020.
Step 2: alpha-D-Glucose 6-phosphate <=> D-Fructose 6-phosphate. Reaction R13199.
Step 3: D-Fructose 6-phosphate <=> D-Fructose 1,6-bisphosphate. ATP + D-Fructose 6-phosphate <=> ADP + D-Fructose 1,6-bisphosphate (R00756, EC 2.7.1.11). Catalysed by 6-phosphofructokinase 1: pfkA (DCC85_07895).
Step 4: D-Fructose 1,6-bisphosphate <=> Glycerone phosphate + D-Glyceraldehyde 3-phosphate (R01068, EC 4.1.2.13). Catalysed by fructose-bisphosphate aldolase, class II: fba (DCC85_00620).
Step 5: Glycerone phosphate <=> D-Glyceraldehyde 3-phosphate. Reaction R01015.
Step 6: D-Glyceraldehyde 3-phosphate <=> 3-Phospho-D-glyceroyl phosphate. D-Glyceraldehyde 3-phosphate + Orthophosphate + NAD+ <=> 3-Phospho-D-glyceroyl phosphate + NADH + H+ (R01061, EC 1.2.1.12). Catalysed by glyceraldehyde 3-phosphate dehydrogenase (phosphorylating): gap (DCC85_00960).
Step 7: 3-Phospho-D-glyceroyl phosphate <=> 3-Phospho-D-glycerate. ATP + 3-Phospho-D-glycerate <=> ADP + 3-Phospho-D-glyceroyl phosphate (R01512, EC 2.7.2.3). Catalysed by phosphoglycerate kinase: pgk (DCC85_00965).
Step 8: 3-Phospho-D-glycerate <=> 2-Phospho-D-glycerate. 2-Phospho-D-glycerate <=> 3-Phospho-D-glycerate (R01518, EC 5.4.2.12). Catalysed by 2,3-bisphosphoglycerate-independent phosphoglycerate mutase: DCC85_00975.
Step 9: 2-Phospho-D-glycerate <=> Phosphoenolpyruvate. Reaction R00658.
Step 10: Phosphoenolpyruvate <=> Pyruvate. ATP + Pyruvate <=> ADP + Phosphoenolpyruvate (R00200, EC 2.7.1.40). Catalysed by pyruvate kinase: pyk (DCC85_01550), pyk (DCC85_07430).

PreQ1 biosynthesis, GTP => 7-Aminomethyl-7-deazaguanine (module M00988, complete in this genome)
Step 1: GTP <=> Formamidopyrimidine nucleoside triphosphate. GTP + H2O <=> Formamidopyrimidine nucleoside triphosphate (R00428, EC 3.5.4.16). Catalysed by GTP cyclohydrolase IA: folE (DCC85_03315).
Step 2: Formamidopyrimidine nucleoside triphosphate <=> 2,5-Diaminopyrimidine nucleoside triphosphate. Formamidopyrimidine nucleoside triphosphate + H2O <=> 2,5-Diaminopyrimidine nucleoside triphosphate + Formate (R05046, EC 3.5.4.16). Catalysed by GTP cyclohydrolase IA: folE.
Step 3: 2,5-Diaminopyrimidine nucleoside triphosphate <=> 2,5-Diamino-6-(5'-triphosphoryl-3',4'-trihydroxy-2'-oxopentyl)-amino-4-oxopyrimidine (R05048, EC 3.5.4.16). Catalysed by GTP cyclohydrolase IA: folE.
Step 4: 2,5-Diamino-6-(5'-triphosphoryl-3',4'-trihydroxy-2'-oxopentyl)-amino-4-oxopyrimidine <=> 7,8-Dihydroneopterin 3'-triphosphate. 7,8-Dihydroneopterin 3'-triphosphate + H2O <=> 2,5-Diamino-6-(5'-triphosphoryl-3',4'-trihydroxy-2'-oxopentyl)-amino-4-oxopyrimidine (R04639, EC 3.5.4.16). Catalysed by GTP cyclohydrolase IA: folE.
Step 5: 7,8-Dihydroneopterin 3'-triphosphate <=> 6-Carboxy-5,6,7,8-tetrahydropterin. 7,8-Dihydroneopterin 3'-triphosphate + H2O <=> 6-Carboxy-5,6,7,8-tetrahydropterin + Acetaldehyde + Triphosphate (R09959, EC 4.1.2.50). Catalysed by 6-pyruvoyltetrahydropterin/6-carboxytetrahydropterin synthase: queD (DCC85_06265).
Step 6: 6-Carboxy-5,6,7,8-tetrahydropterin <=> 7-Carboxy-7-carbaguanine. 6-Carboxy-5,6,7,8-tetrahydropterin <=> 7-Carboxy-7-carbaguanine + Ammonia (R10002, EC 4.3.99.3). Catalysed by 7-carboxy-7-deazaguanine synthase: queE (DCC85_06260).
Step 7: 7-Carboxy-7-carbaguanine <=> 7-Cyano-7-carbaguanine. 2 ATP + Ammonia + 7-Carboxy-7-carbaguanine <=> 2 AMP + 2 Diphosphate + 7-Cyano-7-carbaguanine (R09978, EC 6.3.4.20). Catalysed by 7-cyano-7-deazaguanine synthase: queC (DCC85_06270).
Step 8: 7-Cyano-7-carbaguanine <=> 7-Aminomethyl-7-carbaguanine. Reaction R07605.

Valine/isoleucine biosynthesis, pyruvate => valine / 2-oxobutanoate => isoleucine (module M00019, complete in this genome)
Step 1: Pyruvate <=> (S)-2-Acetolactate. (S)-2-Acetolactate + CO2 <=> 2 Pyruvate (R00226, EC 2.2.1.6). Catalysed by acetolactate synthase I/II/III large subunit: ilvB (DCC85_06600).
Step 2: (S)-2-Acetolactate => 3-Hydroxy-3-methyl-2-oxobutanoic acid. Reaction R05071.
Step 3: 3-Hydroxy-3-methyl-2-oxobutanoic acid => (R)-2,3-Dihydroxy-3-methylbutanoate. Reaction R04440.
Step 4: (R)-2,3-Dihydroxy-3-methylbutanoate <=> 3-Methyl-2-oxobutanoic acid. (R)-2,3-Dihydroxy-3-methylbutanoate <=> 3-Methyl-2-oxobutanoic acid + H2O (R04441, EC 4.2.1.9). Catalysed by dihydroxy-acid dehydratase: ilvD (DCC85_16610).
Step 5: 3-Methyl-2-oxobutanoic acid <=> L-Valine. L-Valine + 2-Oxoglutarate <=> 3-Methyl-2-oxobutanoic acid + L-Glutamate (R01214, EC 2.6.1.42). Catalysed by branched-chain amino acid aminotransferase: ilvE (DCC85_16940).
Step 6: New starting compound: 2-Oxobutanoate <=> (S)-2-Aceto-2-hydroxybutanoate. Pyruvate + 2-Oxobutanoate <=> (S)-2-Aceto-2-hydroxybutanoate + CO2 (R08648, EC 2.2.1.6). Catalysed by acetolactate synthase I/II/III large subunit: ilvB.
Step 7: (S)-2-Aceto-2-hydroxybutanoate => (R)-3-Hydroxy-3-methyl-2-oxopentanoate. Reaction R05069.
Step 8: (R)-3-Hydroxy-3-methyl-2-oxopentanoate => (R)-2,3-Dihydroxy-3-methylpentanoate. Reaction R05068.
Step 9: (R)-2,3-Dihydroxy-3-methylpentanoate <=> (S)-3-Methyl-2-oxopentanoic acid. (R)-2,3-Dihydroxy-3-methylpentanoate <=> (S)-3-Methyl-2-oxopentanoic acid + H2O (R05070, EC 4.2.1.9). Catalysed by dihydroxy-acid dehydratase: ilvD.
Step 10: (S)-3-Methyl-2-oxopentanoic acid <=> L-Isoleucine. L-Isoleucine + 2-Oxoglutarate <=> (S)-3-Methyl-2-oxopentanoic acid + L-Glutamate (R02199, EC 2.6.1.42). Catalysed by branched-chain amino acid aminotransferase: ilvE.

De novo purine biosynthesis, PRPP + glutamine => IMP (module M00048, complete in this genome)
Step 1: 5-Phospho-alpha-D-ribose 1-diphosphate + L-Glutamine <=> 5-Phosphoribosylamine. Reaction R01072.
Step 2: 5-Phosphoribosylamine <=> 5'-Phosphoribosylglycinamide. ATP + 5-Phosphoribosylamine + Glycine <=> ADP + Orthophosphate + 5'-Phosphoribosylglycinamide (R04144, EC 6.3.4.13). Catalysed by phosphoribosylamine---glycine ligase: DCC85_03590.
Step 3: 5'-Phosphoribosylglycinamide <=> 5'-Phosphoribosyl-N-formylglycinamide. Reaction R04325 or R06974.
Step 4: 5'-Phosphoribosyl-N-formylglycinamide <=> 2-(Formamido)-N1-(5'-phosphoribosyl)acetamidine. ATP + 5'-Phosphoribosyl-N-formylglycinamide + L-Glutamine + H2O <=> ADP + Orthophosphate + 2-(Formamido)-N1-(5'-phosphoribosyl)acetamidine + L-Glutamate (R04463, EC 6.3.5.3). Catalysed by phosphoribosylformylglycinamidine synthase subunit PurQ / glutaminase: DCC85_03560.
Step 5: 2-(Formamido)-N1-(5'-phosphoribosyl)acetamidine <=> Aminoimidazole ribotide. Reaction R04208.
Step 6: Aminoimidazole ribotide <=> 5-Carboxyamino-1-(5-phospho-D-ribosyl)imidazole. ATP + Aminoimidazole ribotide + HCO3- <=> ADP + Orthophosphate + 5-Carboxyamino-1-(5-phospho-D-ribosyl)imidazole (R07404, EC 6.3.4.18). Catalysed by 5-(carboxyamino)imidazole ribonucleotide synthase: DCC85_03540.
Step 7: 5-Carboxyamino-1-(5-phospho-D-ribosyl)imidazole <=> 1-(5-Phospho-D-ribosyl)-5-amino-4-imidazolecarboxylate (R07405, EC 5.4.99.18). Catalysed by 5-(carboxyamino)imidazole ribonucleotide mutase: purE (DCC85_03535).
Step 8: 1-(5-Phospho-D-ribosyl)-5-amino-4-imidazolecarboxylate <=> 1-(5'-Phosphoribosyl)-5-amino-4-(N-succinocarboxamide)-imidazole. Reaction R04591.
Step 9: 1-(5'-Phosphoribosyl)-5-amino-4-(N-succinocarboxamide)-imidazole <=> 1-(5'-Phosphoribosyl)-5-amino-4-imidazolecarboxamide. Reaction R04559.
Step 10: 1-(5'-Phosphoribosyl)-5-amino-4-imidazolecarboxamide <=> 1-(5'-Phosphoribosyl)-5-formamido-4-imidazolecarboxamide. 10-Formyltetrahydrofolate + 1-(5'-Phosphoribosyl)-5-amino-4-imidazolecarboxamide <=> Tetrahydrofolate + 1-(5'-Phosphoribosyl)-5-formamido-4-imidazolecarboxamide (R04560, EC 2.1.2.3). Catalysed by phosphoribosylaminoimidazolecarboxamide formyltransferase / IMP cyclohydrolase: purH (DCC85_03585).
Step 11: 1-(5'-Phosphoribosyl)-5-formamido-4-imidazolecarboxamide <=> IMP. IMP + H2O <=> 1-(5'-Phosphoribosyl)-5-formamido-4-imidazolecarboxamide (R01127, EC 3.5.4.10). Catalysed by phosphoribosylaminoimidazolecarboxamide formyltransferase / IMP cyclohydrolase: purH.

Shikimate pathway, phosphoenolpyruvate + erythrose-4P => chorismate (module M00022, complete in this genome)
Step 1: Phosphoenolpyruvate + D-Erythrose 4-phosphate <=> 2-Dehydro-3-deoxy-D-arabino-heptonate 7-phosphate. Phosphoenolpyruvate + D-Erythrose 4-phosphate + H2O <=> 2-Dehydro-3-deoxy-D-arabino-heptonate 7-phosphate + Orthophosphate (R01826, EC 2.5.1.54). Catalysed by 3-deoxy-7-phosphoheptulonate synthase: aroF (DCC85_06925).
Step 2: 2-Dehydro-3-deoxy-D-arabino-heptonate 7-phosphate <=> 3-Dehydroquinate. Reaction R03083.
Step 3: 3-Dehydroquinate <=> 3-Dehydroshikimate. 3-Dehydroquinate <=> 3-Dehydroshikimate + H2O (R03084, EC 4.2.1.10). Catalysed by 3-dehydroquinate dehydratase II: aroQ (DCC85_13340).
Step 4: 3-Dehydroshikimate <=> Shikimate. Shikimate + NADP+ <=> 3-Dehydroshikimate + NADPH + H+ (R02413, EC 1.1.1.25). Catalysed by shikimate dehydrogenase: aroE (DCC85_15375).
Step 5: Shikimate <=> Shikimate 3-phosphate. Reaction R02412.
Step 6: Shikimate 3-phosphate <=> 5-O-(1-Carboxyvinyl)-3-phosphoshikimate. Phosphoenolpyruvate + Shikimate 3-phosphate <=> Orthophosphate + 5-O-(1-Carboxyvinyl)-3-phosphoshikimate (R03460, EC 2.5.1.19). Catalysed by 3-phosphoshikimate 1-carboxyvinyltransferase: aroA (DCC85_13830).
Step 7: 5-O-(1-Carboxyvinyl)-3-phosphoshikimate <=> Chorismate. 5-O-(1-Carboxyvinyl)-3-phosphoshikimate <=> Chorismate + Orthophosphate (R01714, EC 4.2.3.5). Catalysed by chorismate synthase: DCC85_12780.

Formaldehyde assimilation, ribulose monophosphate pathway (module M00345, complete in this genome)
Step 1: D-Ribulose 5-phosphate + Formaldehyde <=> D-arabino-Hex-3-ulose 6-phosphate (R05338, EC 4.1.2.43). Catalysed by 3-hexulose-6-phosphate synthase: hxlA (DCC85_16455).
Step 2: D-arabino-Hex-3-ulose 6-phosphate <=> D-Fructose 6-phosphate (R05339, EC 5.3.1.27). Catalysed by 6-phospho-3-hexuloisomerase: hxlB (DCC85_16450).
Step 3: D-Fructose 6-phosphate <=> D-Fructose 1,6-bisphosphate. Reaction R00756 (pfkA), as in step 3 of module M00001.
Step 4: D-Fructose 1,6-bisphosphate <=> D-Glyceraldehyde 3-phosphate. Reaction R01068 (fba), as in step 4 of module M00001.

Citrate cycle, second carbon oxidation, 2-oxoglutarate => oxaloacetate (module M00011, complete in this genome)
Step 1: 2-Oxoglutarate + Enzyme N6-(lipoyl)lysine => [Dihydrolipoyllysine-residue succinyltransferase] S-succinyldihydrolipoyllysine. Reaction R00621 then R03316 or R01700.
Step 2: [Dihydrolipoyllysine-residue succinyltransferase] S-succinyldihydrolipoyllysine => Succinyl-CoA + Enzyme N6-(dihydrolipoyl)lysine. Reaction R02570.
Step 3: Enzyme N6-(dihydrolipoyl)lysine <=> Enzyme N6-(lipoyl)lysine. Enzyme N6-(dihydrolipoyl)lysine + NAD+ <=> Enzyme N6-(lipoyl)lysine + NADH + H+ (R07618, EC 1.8.1.4). Catalysed by dihydrolipoyl dehydrogenase: lpdA (DCC85_11850), lpdA (DCC85_13170).
  Alternative to steps 1-2: 2-Oxoglutarate <=> Succinyl-CoA. 2 Reduced ferredoxin + Succinyl-CoA + CO2 + 2 H+ <=> 2 Oxidized ferredoxin + 2-Oxoglutarate + CoA (R01197, EC 1.2.7.11, 1.2.7.3). Catalysed by 2-oxoglutarate/2-oxoacid ferredoxin oxidoreductase subunit alpha: DCC85_09150.
Step 4: Succinyl-CoA <=> Succinate. Reaction R00405 or R00432 or R00727 or R10343.
Step 5: Succinate <=> Fumarate. Quinone + Succinate <=> Hydroquinone + Fumarate (R02164, EC 1.3.5.1). Catalysed by succinate dehydrogenase flavoprotein subunit: DCC85_17740.
Step 6: Fumarate <=> (S)-Malate. Reaction R01082.
Step 7: (S)-Malate <=> Oxaloacetate. (S)-Malate + NAD+ <=> Oxaloacetate + NADH + H+ (R00342, EC 1.1.1.37). Catalysed by malate dehydrogenase: mdh (DCC85_07470).

Leucine biosynthesis, 2-oxoisovalerate => 2-oxoisocaproate (module M00432, complete in this genome)
Step 1: 3-Methyl-2-oxobutanoic acid + Acetyl-CoA <=> alpha-Isopropylmalate. alpha-Isopropylmalate + CoA <=> Acetyl-CoA + 3-Methyl-2-oxobutanoic acid + H2O (R01213, EC 2.3.3.13). Catalysed by 2-isopropylmalate synthase: DCC85_10605.
Step 2: alpha-Isopropylmalate => (2R,3S)-3-Isopropylmalate. alpha-Isopropylmalate <=> 2-Isopropylmaleate + H2O (R03968, EC 4.2.1.33). Catalysed by 3-isopropylmalate/(R)-2-methylmalate dehydratase large subunit: leuC (DCC85_12430); 3-isopropylmalate/(R)-2-methylmalate dehydratase small subunit: leuD (DCC85_12425). Then: (2R,3S)-3-Isopropylmalate <=> 2-Isopropylmaleate + H2O (R04001, EC 4.2.1.33). Catalysed by 3-isopropylmalate/(R)-2-methylmalate dehydratase large subunit: leuC; 3-isopropylmalate/(R)-2-methylmalate dehydratase small subunit: leuD.
Step 3: (2R,3S)-3-Isopropylmalate <=> 4-Methyl-2-oxopentanoate. (2R,3S)-3-Isopropylmalate + NAD+ <=> (2S)-2-Isopropyl-3-oxosuccinate + NADH + H+ (R04426, EC 1.1.1.85). Catalysed by 3-isopropylmalate dehydrogenase: leuB (DCC85_06615). Then: 4-Methyl-2-oxopentanoate + CO2 <=> (2S)-2-Isopropyl-3-oxosuccinate (R01652). Non-enzymatic.

Lipoic acid biosynthesis, plants and bacteria, octanoyl-ACP => dihydrolipoyl-E2/H (module M00881, complete in this genome)
Step 1: Octanoyl-[acp] <=> [Lipoyl-carrier protein E2]-N6-octanoyl-L-lysine. Octanoyl-[acp] + Lipoyl-carrier protein E2 <=> [Lipoyl-carrier protein E2]-N6-octanoyl-L-lysine + Acyl-carrier protein (R12427, EC 2.3.1.181). Catalysed by lipoyl(octanoyl) transferase: lipB (DCC85_13150).
Step 2: [Lipoyl-carrier protein E2]-N6-octanoyl-L-lysine <=> Enzyme N6-(dihydrolipoyl)lysine. [Lipoyl-carrier protein E2]-N6-octanoyl-L-lysine + [Fe-S] cluster scaffold protein carrying a [4Fe-4S]2+ cluster + 2 S-Adenosyl-L-methionine + 2 Reduced [2Fe-2S] ferredoxin + 8 H+ <=> Enzyme N6-(dihydrolipoyl)lysine + [Fe-S] cluster scaffold protein + 2 Hydrogen sulfide + 4 Fe2+ + 2 L-Methionine + 2 5'-Deoxyadenosine + 2 Oxidized [2Fe-2S] ferredoxin (R12423, EC 2.8.1.8). Catalysed by lipoyl synthase: lipA (DCC85_18090).
Step 3: From the substrate of step 1: Octanoyl-[acp] <=> [Glycine cleavage system H]-N6-octanoyl-L-lysine. Octanoyl-[acp] + Glycine cleavage system H <=> [Glycine cleavage system H]-N6-octanoyl-L-lysine + Acyl-carrier protein (R12428, EC 2.3.1.181). Catalysed by lipoyl(octanoyl) transferase: lipB.
Step 4: [Glycine cleavage system H]-N6-octanoyl-L-lysine <=> Dihydrolipoylprotein. [Glycine cleavage system H]-N6-octanoyl-L-lysine + [Fe-S] cluster scaffold protein carrying a [4Fe-4S]2+ cluster + 2 S-Adenosyl-L-methionine + 2 Reduced [2Fe-2S] ferredoxin + 8 H+ <=> Dihydrolipoylprotein + [Fe-S] cluster scaffold protein + 2 Hydrogen sulfide + 4 Fe2+ + 2 L-Methionine + 2 5'-Deoxyadenosine + 2 Oxidized [2Fe-2S] ferredoxin (R12424, EC 2.8.1.8). Catalysed by lipoyl synthase: lipA.

Citrate cycle, first carbon oxidation, oxaloacetate => 2-oxoglutarate (module M00010, complete in this genome)
Step 1: Oxaloacetate + Acetyl-CoA <=> Citrate. Reaction R00351.
Step 2: Citrate <=> Isocitrate. Citrate <=> cis-Aconitate + H2O (R01325, EC 4.2.1.3). Catalysed by aconitate hydratase A / 2-methylisocitrate dehydratase: acnA (DCC85_03375). Then: Isocitrate <=> cis-Aconitate + H2O (R01900, EC 4.2.1.3). Catalysed by aconitate hydratase A / 2-methylisocitrate dehydratase: acnA. Alternatively: Citrate <=> Isocitrate (R01324, EC 4.2.1.3). Catalysed by aconitate hydratase A / 2-methylisocitrate dehydratase: acnA.
Step 3: Isocitrate <=> 2-Oxoglutarate. Reaction R01899 then R00268 or R00267 or R00709.

Phosphatidylethanolamine (PE) biosynthesis, PA => PS => PE (module M00093, complete in this genome)
Step 1: Phosphatidate <=> CDP-diacylglycerol. CTP + Phosphatidate <=> Diphosphate + CDP-diacylglycerol (R01799, EC 2.7.7.41). Catalysed by phosphatidate cytidylyltransferase: DCC85_08930.
Step 2: CDP-diacylglycerol <=> Phosphatidylserine. CDP-diacylglycerol + L-Serine <=> CMP + Phosphatidylserine (R01800, EC 2.7.8.8). Catalysed by CDP-diacylglycerol---serine O-phosphatidyltransferase: pssA (DCC85_19670).
Step 3: Phosphatidylserine <=> Phosphatidylethanolamine. Phosphatidylserine <=> Phosphatidylethanolamine + CO2 (R02055, EC 4.1.1.65). Catalysed by phosphatidylserine decarboxylase: psd (DCC85_17680).

dTDP-L-Rha biosynthesis, Glc-1P => dTDP-L-Rha (module M00793, complete in this genome)
Step 1: D-Glucose 1-phosphate <=> dTDP-glucose. dTTP + D-Glucose 1-phosphate <=> Diphosphate + dTDP-glucose (R02328, EC 2.7.7.24). Catalysed by glucose-1-phosphate thymidylyltransferase: DCC85_19795.
Step 2: dTDP-glucose <=> dTDP-4-oxo-6-deoxy-D-glucose. dTDP-glucose <=> dTDP-4-oxo-6-deoxy-D-glucose + H2O (R06513, EC 4.2.1.46). Catalysed by dTDP-glucose 4,6-dehydratase: rfbB (DCC85_17585), rfbB (DCC85_19785).
Step 3: dTDP-4-oxo-6-deoxy-D-glucose <=> dTDP-4-dehydro-beta-L-rhamnose (R06514, EC 5.1.3.13). Catalysed by dTDP-4-dehydrorhamnose 3,5-epimerase: rfbC (DCC85_19790).
Step 4: dTDP-4-dehydro-beta-L-rhamnose <=> dTDP-L-rhamnose. Reaction R02777.

Glycogen biosynthesis, glucose-1P => glycogen/starch (module M00854, complete in this genome)
Step 1: D-Glucose 1-phosphate <=> UDP-glucose. UTP + D-Glucose 1-phosphate <=> Diphosphate + UDP-glucose (R00289, EC 2.7.7.9). Catalysed by UTP--glucose-1-phosphate uridylyltransferase: galU (DCC85_09860), galU (DCC85_19750).
Step 2: UDP-glucose <=> Amylose. Reaction R00292.
Step 3: From the substrate of step 1: D-Glucose 1-phosphate <=> ADP-glucose. ATP + D-Glucose 1-phosphate <=> Diphosphate + ADP-glucose (R00948, EC 2.7.7.27). Catalysed by glucose-1-phosphate adenylyltransferase: DCC85_11775.
Step 4: ADP-glucose <=> Amylose. Reaction R02421.
Step 5: Amylose <=> Starch (R02110, EC 2.4.1.18). Catalysed by 1,4-alpha-glucan branching enzyme: DCC85_11770.

Pyrimidine deoxyribonucleotide biosynthesis, UDP => dTTP (module M00938, complete in this genome)
Step 1: UDP <=> dUDP. dUDP + Thioredoxin disulfide + H2O <=> Thioredoxin + UDP (R02018, EC 1.17.4.1). Catalysed by ribonucleoside-diphosphate reductase beta chain: nrdF (DCC85_04520).
Step 2: dUDP <=> dUTP. Reaction R02331.
Step 3: dUTP <=> dUMP. Reaction R02100.
Step 4: dUMP <=> dTMP. 5,10-Methylenetetrahydrofolate + dUMP + NADPH + H+ <=> Tetrahydrofolate + dTMP + NADP+ (R06613, EC 2.1.1.148). Catalysed by thymidylate synthase (FAD): thyX (DCC85_09435).
Step 5: dTMP <=> dTDP. ATP + dTMP <=> ADP + dTDP (R02094, EC 2.7.4.9). Catalysed by dTMP kinase: DCC85_00085.
Step 6: dTDP <=> dTTP. Reaction R02093.

UDP-GlcNAc biosynthesis, prokaryotes, Fru-6P => UDP-GlcNAc (module M00909, complete in this genome)
Step 1: D-Fructose 6-phosphate <=> D-Glucosamine 6-phosphate. L-Glutamine + D-Fructose 6-phosphate <=> L-Glutamate + D-Glucosamine 6-phosphate (R00768, EC 2.6.1.16). Catalysed by glutamine---fructose-6-phosphate transaminase (isomerizing): glmS (DCC85_19225).
Step 2: D-Glucosamine 6-phosphate <=> alpha-D-Glucosamine 1-phosphate. Reaction R02060.
Step 3: alpha-D-Glucosamine 1-phosphate <=> N-Acetyl-alpha-D-glucosamine 1-phosphate. Acetyl-CoA + alpha-D-Glucosamine 1-phosphate <=> CoA + N-Acetyl-alpha-D-glucosamine 1-phosphate (R05332, EC 2.3.1.157). Catalysed by bifunctional UDP-N-acetylglucosamine pyrophosphorylase / glucosamine-1-phosphate N-acetyltransferase: glmU (DCC85_00185).
Step 4: N-Acetyl-alpha-D-glucosamine 1-phosphate <=> UDP-N-acetyl-alpha-D-glucosamine. UTP + N-Acetyl-alpha-D-glucosamine 1-phosphate <=> Diphosphate + UDP-N-acetyl-alpha-D-glucosamine (R00416, EC 2.7.7.23). Catalysed by bifunctional UDP-N-acetylglucosamine pyrophosphorylase / glucosamine-1-phosphate N-acetyltransferase: glmU.

Cysteine biosynthesis, serine => cysteine (module M00021, complete in this genome)
Step 1: L-Serine <=> O-Acetyl-L-serine. L-Serine + Acetyl-CoA <=> O-Acetyl-L-serine + CoA (R00586, EC 2.3.1.30). Catalysed by serine O-acetyltransferase: cysE (DCC85_19640).
Step 2: O-Acetyl-L-serine + Hydrogen sulfide <=> L-Cysteine. O-Acetyl-L-serine + Hydrogen sulfide <=> L-Cysteine + Acetate (R00897, EC 2.5.1.47). Catalysed by cysteine synthase: cysK (DCC85_00320).

Thiamine salvage pathway, HMP/HET => TMP (module M00899, complete in this genome)
Step 1: 5-(2-Hydroxyethyl)-4-methylthiazole <=> 4-Methyl-5-(2-phosphooxyethyl)thiazole. Reaction R04448.
Step 2: New starting compound: 4-Amino-5-hydroxymethyl-2-methylpyrimidine <=> 4-Amino-2-methyl-5-(phosphooxymethyl)pyrimidine. ATP + 4-Amino-5-hydroxymethyl-2-methylpyrimidine <=> ADP + 4-Amino-2-methyl-5-(phosphooxymethyl)pyrimidine (R03471, EC 2.7.1.49). Catalysed by hydroxymethylpyrimidine/phosphomethylpyrimidine kinase: thiD (DCC85_04390).
Step 3: 4-Amino-2-methyl-5-(phosphooxymethyl)pyrimidine <=> 4-Amino-5-hydroxymethyl-2-methylpyrimidine diphosphate. ATP + 4-Amino-2-methyl-5-(phosphooxymethyl)pyrimidine <=> ADP + 4-Amino-5-hydroxymethyl-2-methylpyrimidine diphosphate (R04509, EC 2.7.4.7). Catalysed by hydroxymethylpyrimidine/phosphomethylpyrimidine kinase: thiD.
Step 4: 4-Amino-5-hydroxymethyl-2-methylpyrimidine diphosphate + 4-Methyl-5-(2-phosphooxyethyl)thiazole <=> Thiamin monophosphate. Reaction R03223.

Tetrahydrofolate biosynthesis, GTP => THF (module M00126, partly present)
Step 1: GTP <=> Formamidopyrimidine nucleoside triphosphate. Reaction R00428 (folE), as in step 1 of module M00988.
Step 2: Formamidopyrimidine nucleoside triphosphate <=> 2,5-Diaminopyrimidine nucleoside triphosphate. Reaction R05046 (folE), as in step 2 of module M00988.
Step 3: 2,5-Diaminopyrimidine nucleoside triphosphate <=> 2,5-Diamino-6-(5'-triphosphoryl-3',4'-trihydroxy-2'-oxopentyl)-amino-4-oxopyrimidine. Reaction R05048 (folE), as in step 3 of module M00988.
Step 4: 2,5-Diamino-6-(5'-triphosphoryl-3',4'-trihydroxy-2'-oxopentyl)-amino-4-oxopyrimidine <=> 7,8-Dihydroneopterin 3'-triphosphate. Reaction R04639 (folE), as in step 4 of module M00988.
Step 5: 7,8-Dihydroneopterin 3'-triphosphate <=> Dihydroneopterin phosphate. Reaction R04638.
Step 6: Dihydroneopterin phosphate <=> 7,8-Dihydroneopterin. Reaction R04621.
